Phenylalanine, tyrosine and tryptophan biosynthesis in Helicobacter pylori (strain B38)
Subsystem of Path2Models BMID000000140862, a genome-scale metabolic model of Helicobacter pylori (strain B38). It holds 27 reactions and 34 genes.
The model assigns no subsystems; reactions are grouped by the KEGG pathway of their KEGG reaction, so a group may be only a fragment of its pathway. Arrows are two-way because the pipeline did not curate directions.

- H2O + D-glyceraldehyde 3-phosphate + L-tryptophan zwitterion ⇌ L-serine + (1S,2R)-1-C-(indol-3-yl)glycerol 3-phosphate(2-) in the intracellular. L-serine hydro-lyase [adding 1-C-(indol-3-yl)glycerol 3-phosphate; L-tryptophan and glyceraldehyde-3-phosphate-forming] (EC 4.2.1.20), encoded by HELPY_1254 or HELPY_1255 or MetaCyc_GJAG_1238_MONOMER or MetaCyc_GJAG_1239_MONOMER.
- indole + D-glyceraldehyde 3-phosphate ⇌ (1S,2R)-1-C-(indol-3-yl)glycerol 3-phosphate(2-) in the intracellular. (1S,2R)-1-C-(indol-3-yl)glycerol 3-phosphate D-glyceraldehyde-3-phosphate-lyase (EC 4.1.2.8, 4.2.1.20), encoded by HELPY_1254 or MetaCyc_GJAG_1238_MONOMER or MetaCyc_GJAG_1239_MONOMER.
- H(+) + 1-(2-carboxylatophenylamino)-1-deoxy-D-ribulose 5-phosphate(3-) ⇌ CO(2) + H2O + (1S,2R)-1-C-(indol-3-yl)glycerol 3-phosphate(2-) in the intracellular. 1-(2-Carboxyphenylamino)-1-deoxy-D-ribulose-5-phosphate carboxy-lyase(cyclizing) (EC 4.1.1.48), encoded by HELPY_0282 or HELPY_1256 or MetaCyc_GJAG_1240_MONOMER.
- prephenate + NAD(+) ⇌ NADH(2-) + CO(2) + 3-(4-hydroxyphenyl)pyruvate in the intracellular. Prephenate:NAD+ oxidoreductase(decarboxylating) (EC 1.3.1.12, 1.3.1.43, 1.3.1.52), encoded by HELPY_1367 or MetaCyc_GJAG_1350_MONOMER.
- 2-oxoglutarate + L-tyrosine zwitterion ⇌ 3-(4-hydroxyphenyl)pyruvate + L-glutamate in the intracellular. L-tyrosine:2-oxoglutarate aminotransferase (EC 2.6.1.1, 2.6.1.5, 2.6.1.57, 2.6.1.9), encoded by HELPY_0697.
- CO(2) + 3-(4-hydroxyphenyl)pyruvate + NADPH ⇌ NADP(+) + prephenate in the intracellular. Prephenate:NADP+ oxidoreductase(decarboxylating) (EC 1.3.1.13, 1.3.1.43), encoded by HELPY_1367.
- H(+) + NADPH + 3-Dehydroshikimate ⇌ NADP(+) + shikimate in the intracellular. Shikimate:NADP+ 3-oxidoreductase (EC 1.1.1.25, 1.1.1.282), encoded by HELPY_1225 or MetaCyc_GJAG_1210_MONOMER.
- H(+) + 3-phosphoshikimate + ADP ⇌ ATP + shikimate in the intracellular. ATP:shikimate 3-phosphotransferase (EC 2.7.1.71), encoded by HELPY_0161 or MetaCyc_GJAG_158_MONOMER.
- 3-Dehydroshikimate + pyrroloquinoline quinol(3-) ⇌ pyrroloquinoline quinone + shikimate in the intracellular. Shikimate:pyrroloquinoline-quinone 3-oxidoreductase (EC 1.1.5.8, 1.1.99.25), encoded by HELPY_1225.
- H(+) + NADH(2-) + 3-Dehydroshikimate ⇌ shikimate + NAD(+) in the intracellular. shikimate:NAD+ 3-oxidoreductase (EC 1.1.1.-, 1.1.1.25, 1.1.1.282), encoded by HELPY_1225.
- H2O + NAD(+) + L-phenylalanine ⇌ H(+) + NADH(2-) + NH4(+) + keto-phenylpyruvate in the intracellular. L-phenylalanine:NAD+ oxidoreductase (deaminating) (EC 1.4.1.20, 1.4.1.9), encoded by HELPY_0697.
- H(+) + anthranilate + H2O + pyruvate ⇌ NH4(+) + chorismate(2-) in the intracellular. chorismate pyruvate-lyase (amino-accepting; anthranilate-forming) (EC 4.1.3.27), encoded by HELPY_1258 or HELPY_1259.
- chorismate(2-) + phosphate ⇌ 5-O-(1-carboxylatovinyl)-3-phosphonatoshikimate in the intracellular. 5-O-(1-Carboxyvinyl)-3-phosphoshikimate phosphate-lyase (chorismate-forming) (EC 4.2.3.5), encoded by HELPY_0708 or MetaCyc_GJAG_695_MONOMER.
- 3-phosphoshikimate + phosphoenolpyruvate ⇌ 5-O-(1-carboxylatovinyl)-3-phosphonatoshikimate + phosphate in the intracellular. Phosphoenolpyruvate:3-phosphoshikimate 5-O-(1-carboxyvinyl)-transferase (EC 2.5.1.19), encoded by HELPY_1024 or MetaCyc_GJAG_1006_MONOMER.
- H(+) + anthranilate + pyruvate + L-glutamate ⇌ chorismate(2-) + L-glutamine zwitterion in the intracellular. Chorismate pyruvate-lyase (amino-accepting) (EC 4.1.3.27), encoded by HELPY_1258 or HELPY_1259 or MetaCyc_GJAG_295_MONOMER or MetaCyc_GJAG_1242_MONOMER or MetaCyc_GJAG_1243_MONOMER.
- chorismate(2-) ⇌ prephenate in the intracellular. Chorismate pyruvatemutase (EC 5.4.99.5), encoded by HELPY_0297 or MetaCyc_GJAG_293_MONOMER.
- H2O + dioxygen + L-phenylalanine ⇌ NH4(+) + keto-phenylpyruvate + hydrogen peroxide in the intracellular. L-Phenylalanine:oxygen oxidoreductase (deaminating) (EC 1.4.3.2), encoded by HELPY_0697.
- H(+) + H2O + dioxygen + L-tyrosine zwitterion ⇌ H(+) + NH4(+) + 3-(4-hydroxyphenyl)pyruvate + hydrogen peroxide in the intracellular. L-Tyrosine:oxygen oxidoreductase (deaminating) (EC 1.4.3.2), encoded by HELPY_0697.
- pyruvate + L-tyrosine zwitterion ⇌ 3-(4-hydroxyphenyl)pyruvate + L-alanine zwitterion in the intracellular. L-tyrosine:pyruvate aminotransferase (EC 2.6.1.58), encoded by HELPY_0697.
- pyruvate + L-phenylalanine ⇌ keto-phenylpyruvate + L-alanine zwitterion in the intracellular. L-phenylalanine:pyruvate aminotransferase (EC 2.6.1.58), encoded by HELPY_0697.
- 2-oxoglutarate + L-phenylalanine ⇌ keto-phenylpyruvate + L-glutamate in the intracellular. L-Phenylalanine:2-oxoglutarate aminotransferase (EC 2.6.1.1, 2.6.1.24, 2.6.1.42, 2.6.1.5, 2.6.1.57, 2.6.1.58, 2.6.1.60, 2.6.1.7, 2.6.1.9), encoded by HELPY_0697 or MetaCyc_GJAG_684_MONOMER.
- H2O + L-tryptophan zwitterion ⇌ indole + L-serine in the intracellular. L-serine hydro-lyase (adding indole; L-tryptophan-forming) (EC 4.2.1.122, 4.2.1.20), encoded by HELPY_1255 or HELPY_1254 or MetaCyc_GJAG_1238_MONOMER or MetaCyc_GJAG_1239_MONOMER.
- H2O + D-erythrose 4-phosphate(2-) + phosphoenolpyruvate ⇌ 7-phospho-2-dehydro-3-deoxy-D-arabino-heptonate + phosphate in the intracellular. Phosphoenolpyruvate:D-erythrose-4-phosphate C-(1-carboxyvinyl)transferase (phosphate hydrolysing, 2-carboxy-2-oxoethyl-forming) (EC 2.5.1.54, 4.1.2.15), encoded by HELPY_0134 or MetaCyc_GJAG_135_MONOMER.
- (-)-3-dehydroquinate + phosphate ⇌ 7-phospho-2-dehydro-3-deoxy-D-arabino-heptonate in the intracellular. 2-Dehydro-3-deoxy-D-arabino-heptonate 7-phosphate phosphate-lyase (cyclyzing) (EC 4.2.3.4, 4.6.1.3), encoded by HELPY_0289 or MetaCyc_GJAG_285_MONOMER.
- anthranilate + 5-phosphoribosyl diphosphate ⇌ diphosphate(3-) + N-(5-phosphonato-beta-D-ribosyl)anthranilate in the intracellular. N-(5-Phospho-D-ribosyl)anthranilate:pyrophosphate phosphoribosyl-transferase (EC 2.4.2.18), encoded by HELPY_1257 or MetaCyc_GJAG_1241_MONOMER.
- N-(5-phosphonato-beta-D-ribosyl)anthranilate ⇌ 1-(2-carboxylatophenylamino)-1-deoxy-D-ribulose 5-phosphate(3-) in the intracellular. N-(5-Phospho-beta-D-ribosyl)anthranilate ketol-isomerase (EC 5.3.1.24), encoded by HELPY_1256.
- H2O + 3-Dehydroshikimate ⇌ (-)-3-dehydroquinate in the intracellular. 3-Dehydroquinate hydro-lyase (EC 4.2.1.10), encoded by HELPY_0415 or MetaCyc_GJAG_410_MONOMER.